1126011.4 (emmamglass/PATHGENN): Drug metabolism - other enzymes
Organism: Listeria monocytogenes 07PF0776
5 reactions and 10 genes.
The model file names no subsystems; reactions are grouped by the subsystem or pathway that their identifiers have in BiGG, VMH, KEGG or MetaCyc, so a group may be only a fragment of its pathway.
Gene identifiers with a prefix, such as lmo:lmo1463, appear to be sequence matches in KEGG and can belong to other species.

1. 5'-deoxy-5-fluorocytidine aminohydrolase (rxn11749_c), EC 3.5.4.5
   5'-Deoxy-5-fluorocytidine + H2O + H+ <=> Doxifluridine + NH3  (cytosol)
   Genes: lmo:lmo1463 or sagp:V193_04415

2. 6-thioinosine 5'-monophosphate:NAD+ oxidoreductase (rxn11768_c), EC 1.1.1.205
   6-Thioinosine 5'-monophosphate + H2O + NAD <=> 6-Thioxanthine 5'-monophosphate + NADH + H+  (cytosol)
   Genes: halp:DOS48_04445 or lmo:lmo2758 or lmo:lmo0132 or kcr:Kcr_1078

3. 6-Thioxanthine 5'-Monophosphate:L-Glutamine Amido-Ligase (Amp-Forming) (rxn11772_c), EC 6.3.5.2
   6-Thioxanthine 5'-monophosphate + H2O + ATP + L-Glutamine <=> 6-Thioguanosine monophosphate + PPi + AMP + L-Glutamate + 3 H+  (cytosol)
   Genes: lpp:lpp2859 or lmf:LMOf2365_1110

4. ATP:5-fluorodeoxyuridine 5'-phosphotransferase (rxn11761_c), EC 2.7.1.21
   Floxuridine + ATP <=> 5-Fluorodeoxyuridine monophosphate + ADP + H+  (cytosol)
   Genes: lmf:LMOf2365_2517

5. ATP:5-fluorouridine 5'-phosphotransferase (rxn11760_c), EC 2.7.1.48
   5-Fluorouridine + ATP <=> 5-Fluorouridine monophosphate + ADP + H+  (cytosol)
   Genes: lmf:LMOf2365_1516